AGORA2 Staphylococcus aureus subsp aureus 71193: Folate metabolism
Organism: Staphylococcus aureus subsp aureus 71193
24 reactions and 18 genes.

1. 4-amino-4-deoxychorismate synthase, EC 2.6.1.85
   chorismate + L-glutamine => 4-amino-4-deoxychorismate + L-glutamate  (cytosol)
   Genes: 1155084.3.627_21.peg or 1155084.3.628_22.peg

2. 4-aminobenzoate synthase, EC 4.1.3.38
   4-amino-4-deoxychorismate => 4-Aminobenzoate + H+ + Pyruvate  (cytosol)
   Genes: 1155084.3.629.peg

3. dihydropteroate synthase, EC 2.5.1.15
   2-Amino-4-hydroxy-6-hydroxymethyl-7,8-dihydropteridine + 4-Aminobenzoate => Dihydropteroate + H2O  (cytosol)
   Genes: ST398NM01_RS02265

4. dihydrofolate synthase, EC 6.3.2.12
   ATP + Dihydropteroate + L-glutamate => ADP + 7,8-Dihydrofolate + H+ + phosphate  (cytosol)
   Genes: 1155084.3.1467_11_19.peg

5. dihydrofolate reductase, EC 1.5.1.3
   7,8-Dihydrofolate + NADP+ <=> Folate + NADPH  (cytosol)
   Genes: ST398NM01_RS06650

6. Dihydrofolate Reductase, EC 1.5.1.3
   7,8-Dihydrofolate + H+ + NADPH <=> NADP+ + 5,6,7,8-Tetrahydrofolate  (cytosol)
   Genes: 1155084.3.1245_12.peg

7. TetrahydrofolateL-glutamate gamma-ligase (ADP-forming), EC 6.3.2.17
   ATP + L-glutamate + 5,6,7,8-Tetrahydrofolate => ADP + H+ + phosphate + Tetrahydrofolyl-[Glu](2)  (cytosol)
   Genes: 1155084.3.1467_11_19.peg

8. Formate-Tetrahydrofolate Ligase, EC 6.3.2.17
   ATP + Formate + 5,6,7,8-Tetrahydrofolate => 10-Formyltetrahydrofolate + ADP + phosphate  (cytosol)
   Genes: ST398NM01_RS08220

9. Folylpolyglutamate Synthetase (10Fthf), EC 6.3.2.17
   10-Formyltetrahydrofolate + ATP + 4 L-glutamate => 10-formyltetrahydrofolate-[Glu](5) + ADP + 3 H2O + H+ + phosphate  (cytosol)
   Genes: ST398NM01_RS07830 and ST398NM01_RS07830

10. Methenyltetrahydrofolate Cyclohydrolase, EC 3.5.4.9
   H2O + 5,10-Methenyltetrahydrofolate <=> 10-Formyltetrahydrofolate + H+  (cytosol)
   Genes: ST398NM01_RS08220 or (ST398NM01_RS04700 and ST398NM01_RS04700)

11. dihydropteroate synthase, EC 2.5.1.15
   2-Amino-4-hydroxy-6-hydroxymethyl-7,8-dihydropteridine diphosphate + 4-Aminobenzoate => Dihydropteroate + Diphosphate  (cytosol)
   Genes: 1155084.3.431.peg

12. alkaline phosphatase (Dihydroneopterin), EC 3.1.3.1
   7,8-dihydroneopterin 3-triphosphate(4-) + 3 H2O => Dihydroneopterin + 2 H+ + 3 phosphate  (cytosol)
   Genes: ST398NM01_RS13160

13. dihydroneopterin aldolase, EC 4.1.2.25
   Dihydroneopterin => 2-Amino-4-hydroxy-6-hydroxymethyl-7,8-dihydropteridine + glycolaldehyde  (cytosol)
   Genes: 1155084.3.432_7.peg

14. 2-amino-4-hydroxy-6-hydroxymethyldihydropteridine diphosphokinase, EC 2.7.6.3
   2-Amino-4-hydroxy-6-hydroxymethyl-7,8-dihydropteridine + ATP => 2-Amino-4-hydroxy-6-hydroxymethyl-7,8-dihydropteridine diphosphate + AMP + H+  (cytosol)
   Genes: 1155084.3.433.peg

15. Meso-diaminopimelate D-dehydrogenase, EC 1.4.1.16
   meso-2,6-Diaminoheptanedioate + H2O + NADP+ <=> H+ + L-2-Amino-6-oxopimelate + NADPH + Ammonium  (cytosol)
   Genes: 1155084.3.1219.peg

16. Dihydroneopterin triphosphate pyrophosphatase, EC 3.6.1.-
   7,8-dihydroneopterin 3-triphosphate(4-) + H2O => Dihydroneopterin monophosphate + H+ + Diphosphate  (cytosol)

17. Dihydroneopterin monophosphate dephosphorylase, EC 3.6.1.-
   Dihydroneopterin monophosphate + H2O => Dihydroneopterin + phosphate  (cytosol)

18. 5-Formethyltetrahydrofolate Cyclo-Ligase, EC 6.3.3.2
   5-formyltetrahydrofolate(2-) + ATP => ADP + 5,10-Methenyltetrahydrofolate + phosphate  (cytosol)
   Genes: ST398NM01_RS07300

19. Methylenetetrahydrofolate Dehydrogenase (NADP), EC 1.5.1.5
   5,10-Methylenetetrahydrofolate + NADP+ <=> 5,10-Methenyltetrahydrofolate + NADPH  (cytosol)
   Genes: ST398NM01_RS04700 and ST398NM01_RS04700

20. methylenetetrahydrofolate reductase NADPH2, EC 1.5.1.20
   5-Methyltetrahydrofolate + NADP+ <=> 2 H+ + 5,10-Methylenetetrahydrofolate + NADPH  (cytosol)
   Genes: ST398NM01_RS01570

21. GTP 7, 8-8, 9-Dihydrolase, EC 3.5.4.16
   GTP + H2O => Formamidopyrimidine nucleoside triphosphate  (cytosol)
   Genes: ST398NM01_RS02605

22. Formamidopyrimidine Nucleoside Triphosphate 7, 8-8, 9-Dihydrolase, EC 3.5.4.16
   Formamidopyrimidine nucleoside triphosphate + H2O => 2,5-Diaminopyrimidine nucleoside triphosphate + Formate + H+  (cytosol)
   Genes: ST398NM01_RS02605

23. GTP 7, 8-8, 9-Dihydrolase, EC 3.5.4.16
   2,5-Diaminopyrimidine nucleoside triphosphate => 2,5-Diamino-6-(5-triphosphoryl-3,4-trihydroxy-2-oxopentyl)- amino-4-oxopyrimidine  (cytosol)
   Genes: ST398NM01_RS02605

24. 2-Amino-4-Hydroxy-6- (Erythro-1, 2, 3-Trihydroxypropyl) Dihydropteridine Triphosphate 7, 8-8, 9-Dihydrolase, EC 3.5.4.16
   7,8-dihydroneopterin 3-triphosphate(4-) + H2O => 2,5-Diamino-6-(5-triphosphoryl-3,4-trihydroxy-2-oxopentyl)- amino-4-oxopyrimidine  (cytosol)
   Genes: ST398NM01_RS02605